Cationic antimicrobial peptide (CAMP) resistance - Paenibacillus sp. FSL R7-0331
KEGG pathway paee01503
Organism: Paenibacillus sp. FSL R7-0331 (Prokaryotes > Bacteria > Bacilli > Paenibacillus)
Genes are placed on KEGG's reference pathway by orthology. The organism may not use every step.
Class: Human Diseases > Drug resistance: antimicrobial

## Genes
R70331_11470: N-acetylmuramoyl-L-alanine amidase [K01448; EC 3.5.1.28]
R70331_20110: N-acetylmuramoyl-L-alanine amidase [K01448; EC 3.5.1.28]
R70331_20115: hypothetical protein [K01448; EC 3.5.1.28]
R70331_27880: hypothetical protein [K01448; EC 3.5.1.28]
R70331_28300: N-acetylmuramoyl-L-alanine amidase [K01448; EC 3.5.1.28]
R70331_05385: hypothetical protein [K19236]
R70331_17215: hypothetical protein [K19236]
R70331_09395: serine protease [K04771; EC 3.4.21.107]
R70331_31130: serine protease [K04771; EC 3.4.21.107]
R70331_29980: lysyl transferase [K14205; EC 2.3.2.3]
